Pathway: Cysteine and methionine metabolism - Flavobacteriaceae bacterium 3519-10
KEGG pathway fba00270
Organism: Flavobacteriaceae bacterium 3519-10 (Prokaryotes > Bacteria > Bacteroidota > unclassified Flavobacteriaceae)
Projected from a reference pathway through KEGG orthologs, so not all of it need apply to this organism.
Class: Metabolism > Amino acid metabolism

Cysteine and methionine are sulfur-containing amino acids. Cysteine is synthesized from serine through different pathways in different organism groups. In bacteria and plants, cysteine is converted from serine (via acetylserine) by transfer of hydrogen sulfide. In animals, methionine-derived homocysteine is used as sulfur source and its condensation product with serine (cystathionine) is converted to cysteine. Cysteine is metabolized to pyruvate in multiple routes. Methionine is an essential amino acid, which animals cannot synthesize. In bacteria and plants, methionine is synthesized from aspartate. S-Adenosylmethionine (SAM), synthesized from methionine and ATP, is a methyl group donor in many important transfer reactions including DNA methylation for regulation of gene expression. SAM may also be used to regenerate methionine in the methionine salvage pathway.

Cysteine biosynthesis, serine => cysteine (module M00021, complete in this genome):
(1) L-Serine <=> O-Acetyl-L-serine. L-Serine + Acetyl-CoA <=> O-Acetyl-L-serine + CoA (R00586, EC 2.3.1.30). Catalysed by serine O-acetyltransferase: FIC_02094, FIC_02339.
(2) O-Acetyl-L-serine + Hydrogen sulfide => L-Cysteine. O-Acetyl-L-serine + Hydrogen sulfide <=> L-Cysteine + Acetate (R00897, EC 2.5.1.47). Catalysed by cysteine synthase: FIC_02095.

Cysteine biosynthesis, homocysteine + serine => cysteine (module M00338, complete in this genome):
(1) L-Serine + L-Homocysteine => L-Cystathionine. L-Serine + L-Homocysteine <=> L-Cystathionine + H2O (R01290, EC 4.2.1.22). Catalysed by cystathionine beta-synthase: FIC_00717, FIC_01300.
(2) L-Cystathionine <=> L-Cysteine. L-Cystathionine + H2O <=> L-Cysteine + Ammonia + 2-Oxobutanoate (R01001, EC 4.4.1.1). Catalysed by cystathionine gamma-lyase: FIC_01791.

Methionine degradation (module M00035, partly present):
(1) L-Methionine => S-Adenosyl-L-methionine. Orthophosphate + Diphosphate + S-Adenosyl-L-methionine <=> ATP + L-Methionine + H2O (R00177, EC 2.5.1.6). Catalysed by S-adenosylmethionine synthetase: FIC_00170.
(2) S-Adenosyl-L-methionine => S-Adenosyl-L-homocysteine. Reaction R04858. No gene is listed for this step.
(3) S-Adenosyl-L-homocysteine => L-Homocysteine. S-Adenosyl-L-homocysteine + H2O <=> Adenosine + L-Homocysteine (R00192, EC 3.13.2.1). Catalysed by adenosylhomocysteinase: FIC_00564.
(4) L-Serine + L-Homocysteine => L-Cystathionine. Reaction R01290 (FIC_00717, FIC_01300), as in step 1 of module M00338.

Further reactions:
* L-Aspartate => 4-Phospho-L-aspartate. ATP + L-Aspartate <=> ADP + 4-Phospho-L-aspartate (R00480, EC 2.7.2.4). Catalysed by aspartate kinase: FIC_01895.
* 4-Phospho-L-aspartate => L-Aspartate 4-semialdehyde. L-Aspartate 4-semialdehyde + Orthophosphate + NADP+ <=> 4-Phospho-L-aspartate + NADPH + H+ (R02291, EC 1.2.1.11). Catalysed by aspartate-semialdehyde dehydrogenase: FIC_02366.
* L-Homocysteine => L-Methionine. 5-Methyltetrahydrofolate + L-Homocysteine <=> Tetrahydrofolate + L-Methionine (R00946, EC 2.1.1.13). Catalysed by 5-methyltetrahydrofolate--homocysteine methyltransferase: FIC_02051, FIC_02052.
* 2-Oxobutanoate <=> (S)-2-Aminobutanoate. (S)-2-Aminobutanoate + 2-Oxoglutarate <=> 2-Oxobutanoate + L-Glutamate (R10991, EC 2.6.1.42). Catalysed by branched-chain amino acid aminotransferase: FIC_01351.
* L-Cysteine <=> Pyruvate. L-Cysteine + H2O <=> Hydrogen sulfide + Pyruvate + Ammonia (R00782, EC 4.4.1.1). Catalysed by cystathionine gamma-lyase: FIC_01791.
* 3-Sulfino-L-alanine => 3-Sulfinylpyruvate. 3-Sulfino-L-alanine + 2-Oxoglutarate <=> 3-Sulfinylpyruvate + L-Glutamate (R02619, EC 2.6.1.1). Catalysed by aspartate aminotransferase: FIC_01345, FIC_01433, FIC_02175.
* Mercaptopyruvate => Pyruvate. Mercaptopyruvate + Thioredoxin <=> Hydrogen sulfide + Pyruvate + Thioredoxin disulfide (R03105, EC 2.8.1.2). Catalysed by thiosulfate/3-mercaptopyruvate sulfurtransferase: FIC_02361.
* L-Cysteine <=> Mercaptopyruvate. L-Cysteine + 2-Oxoglutarate <=> Mercaptopyruvate + Glutamate (R00896, EC 2.6.1.1). Catalysed by aspartate aminotransferase: FIC_01345, FIC_01433, FIC_02175.
* L-Cysteate <=> 3-Sulfopyruvate. L-Cysteate + 2-Oxoglutarate <=> 3-Sulfopyruvate + L-Glutamate (R02433, EC 2.6.1.1). Catalysed by aspartate aminotransferase: FIC_01345, FIC_01433, FIC_02175.
* L-Cystine => Thiocysteine. L-Cystine + H2O <=> Pyruvate + Ammonia + Thiocysteine (R02408, EC 4.4.1.1). Catalysed by cystathionine gamma-lyase: FIC_01791.
* L-Serine => Dehydroalanine. L-Serine <=> Dehydroalanine + H2O (R00590, EC 4.3.1.17). Catalysed by L-serine dehydratase: FIC_01471.
* O-Phospho-L-serine <=> 3-Phosphonooxypyruvate. O-Phospho-L-serine + 2-Oxoglutarate <=> 3-Phosphonooxypyruvate + L-Glutamate (R04173, EC 2.6.1.52). Catalysed by phosphoserine aminotransferase: FIC_01054.
* 3-Phosphonooxypyruvate <=> 3-Phospho-D-glycerate. 3-Phospho-D-glycerate + NAD+ <=> 3-Phosphonooxypyruvate + NADH + H+ (R01513, EC 1.1.1.95). Catalysed by D-3-phosphoglycerate dehydrogenase / 2-oxoglutarate reductase: FIC_00155, FIC_00525, FIC_01053.
* O-Phospho-L-serine => L-Cysteine. O-Phospho-L-serine + Hydrogen sulfide <=> L-Cysteine + Orthophosphate (R07274, EC 2.5.1.47). Catalysed by cysteine synthase: FIC_02095.
* L-Methionine S-oxide => L-Methionine. L-Methionine + Thioredoxin disulfide + H2O <=> L-Methionine S-oxide + Thioredoxin (R02025, EC 1.8.4.14). Catalysed by L-methionine (R)-S-oxide reductase: FIC_01486.
* (2R)-3-Sulfolactate <=> 3-Sulfopyruvate. (2R)-3-Sulfolactate + NAD+ <=> 3-Sulfopyruvate + NADH + H+ (R07136, EC 1.1.1.37). Catalysed by malate dehydrogenase: FIC_02092.

Modules complete in this genome:
* Cysteine biosynthesis, serine => cysteine (M00021)
* Cysteine biosynthesis, homocysteine + serine => cysteine (M00338)
